bin28.fa_assembly.RAST.mdl (vicru93/Community-scale-metabolic-modelling-in-AD): Cofactor and Prosthetic Group Biosynthesis
Organism: an organism or community that the file does not name
6 reactions and 6 genes.
The model file names no subsystems; reactions are grouped by the subsystem or pathway that their identifiers have in BiGG, VMH, KEGG or MetaCyc, so a group may be only a fragment of its pathway.

1. 1-Deoxy-D-xylulose kinase (rxn08380_c0), EC 2.7.1.-
   ATP + 1-Deoxy-D-xylulose → ADP + H+ + 1-deoxy-D-xylulose5-phosphate  (cytosol)
   Genes: bin28.fa_assembly.RAST.CDS.820_mRNA and bin28.fa_assembly.RAST.CDS.795 and bin28.fa_assembly.RAST.CDS.1227_mRNA and bin28.fa_assembly.RAST.CDS.1227 and bin28.fa_assembly.RAST.CDS.795_mRNA and bin28.fa_assembly.RAST.CDS.820

2. 2-octaprenyl-6-methoxyphenol hydroxylase (anaerobic) (rxn09043_c0)
   2-Octaprenyl-6-methoxyphenol + 3 H2O + 2 ATP + NAD → 2-Octaprenyl-6-methoxy-1,4-benzoquinol + NADH + 2 ADP + 2 Phosphate + 3 H+  (cytosol)

3. protoporphyrinogen oxidase (anaerobic) (rxn09180_c0), EC 1.3.3.4
   ProtoporphyrinogenIX + 3 Fumarate → Protoporphyrin + 3 Succinate  (cytosol)

4. S-adenosylmethione:2-demethylmenaquinone methyltransferase (rxn10094_c0)
   S-Adenosyl-L-methionine + 2-Demethylmenaquinone 8 → S-Adenosyl-homocysteine + H+ + Menaquinone 8  (cytosol)

5. 2-Octaprenyl-3-methyl-6-methoxy-1,4-benzoquinol hydroxylase (anaerobic) (rxn09041_c0)
   2-Octaprenyl3-methyl-6-methoxy- 1,4-benzoquinol + 3 H2O + 2 ATP + NAD → NADH + 2 ADP + 2 Phosphate + 3 H+ + 2-Octaprenyl-3-methyl-5-hydroxy-6-methoxy-1,4-benzoquinol  (cytosol)

6. 2-Octaprenylphenol hydroxylase (anaerobic) (rxn09045_c0)
   2-Octaprenylphenol + 3 H2O + 2 ATP + NAD → 2-Octaprenyl-6-hydroxyphenol + NADH + 2 ADP + 2 Phosphate + 3 H+  (cytosol)